One subsystem of Path2Models BMID000000141633, a genome-scale metabolic model of Gloeobacter violaceus (strain PCC 7421): 9 reactions and 9 genes.
The model assigns no subsystems; reactions are grouped by the KEGG pathway of their KEGG reaction, so a group may be only a fragment of its pathway. Arrows are two-way because the pipeline did not curate directions.

1. Hydrogen selenide:NADP+ oxidoreductase, EC 1.8.1.2, 1.8.1.9
   2 H(+) + 3 H2O + 3 NADP(+) + hydrogen selenide <-> 5 H(+) + selenous acid + 3 NADPH  (intracellular)
   Genes: gll2934 or glr0480 or glr0719

2. R09367
   H(+) + selenous acid + 4 glutathione <-> glutathione disulfide(2-) + 3 H2O + selenodiglutathione(2-)  (intracellular)

3. L-selenocysteine selenide-lyase (L-alanine-forming), EC 4.4.1.16
   H(+) + L-alanine zwitterion + an oxidized electron acceptor + hydrogen selenide <-> AH2 + L-selenocysteine zwitterion  (intracellular)
   Genes: glr1373

4. ATP:selenate adenylyltransferase, EC 2.7.7.4
   2 H(+) + selenic acid + ATP <-> 2 H(+) + diphosphate(3-) + adenosine 5'-phosphoselenate  (intracellular)
   Genes: glr1084 or MetaCyc_GH9A_1094_MONOMER

5. Selenomethionine:tRNAMet ligase (AMP-forming), EC 6.1.1.10
   diphosphate(3-) + AMP + Sem-tRNA(Met) <-> L-selenomethionine + ATP + tRNA(Met)  (intracellular)
   Genes: gvip415

6. 5-methyltetrahydropteroyltri-L-glutamate:L-selenohomocysteine Se-methyltransferase, EC 2.1.1.13, 2.1.1.14
   5 H(+) + L-selenomethionine + tetrahydropteroyltri-L-glutamate(4-) <-> 5 H(+) + selenohomocysteine + 5-methyltetrahydropteroyltri-L-glutamate(4-)  (intracellular)
   Genes: gvip051

7. Selenocystathionine L-homocysteine-lyase (deaminating), EC 4.4.1.8
   2 H(+) + NH4(+) + pyruvate + selenohomocysteine <-> 2 H(+) + L-selenocystathionine + H2O  (intracellular)
   Genes: MetaCyc_GH9A_4000_MONOMER

8. Se-methyl-L-selenocysteine methaneselenol-lyase (deaminating; pyruvate-forming), EC 4.4.1.16
   H2O + Se-methyl-L-selenocysteine zwitterion <-> NH4(+) + pyruvate + methylselenol  (intracellular)
   Genes: glr1373

9. methaneselenol:NADP+ oxidoreductase, EC 1.8.1.9
   2 H2O + 2 NADP(+) + methylselenol <-> 2 H(+) + Methylselenic acid + 2 NADPH  (intracellular)
   Genes: gll2934 or glr0480 or glr0719

Subsystem: Selenocompound metabolism